blankName (saracardoso/Metabolic_Models): Carnitine shuttle (peroxisomal)
Organism: Homo sapiens
8 reactions and 7 genes.

1. MAR03027
   L-carnitine [cytosol] + malonyl-carnitin [peroxisome] <=> L-carnitine [peroxisome] + malonyl-carnitin [cytosol]
   Evidence: PMID 14598172, 18406340, 6361812, 8132483, 1735445, 1988962, 2351134, 2355017, 7892212

2. MAR03028, EC 2.3.1.21
   CoA + malonyl-carnitin <=> L-carnitine + malonyl-CoA  (peroxisome)
   Genes: CPT1A or CPT1C or CPT1B
   Evidence: PMID 1735445, 1988962, 2355017, 6361812, 7892212

3. MAR03029
   L-carnitine [cytosol] + O-acetylcarnitine [peroxisome] <=> L-carnitine [peroxisome] + O-acetylcarnitine [cytosol]
   Genes: CRAT
   Evidence: PMID 14598172, 1735445, 18406340, 1988962, 2351134, 2355017, 6361812, 7892212, 8132483

4. MAR03030, EC 2.3.1.7
   CoA + O-acetylcarnitine <=> acetyl-CoA + L-carnitine  (peroxisome)
   Genes: CRAT
   Evidence: PMID 2351134, 12562770, 14598172, 2351134, 6361812, 8132483

5. MAR03033
   L-carnitine [cytosol] + L-octanoylcarnitine [peroxisome] <=> L-carnitine [peroxisome] + L-octanoylcarnitine [cytosol]
   Genes: SLC25A20 or SLC25A29
   Evidence: PMID 14598172, 18406340, 6361812, 8132483, 1735445, 1988962, 2351134, 2355017, 7892212

6. MAR03034, EC 2.3.1.137
   CoA + L-octanoylcarnitine <=> L-carnitine + octanoyl-CoA  (peroxisome)
   Genes: CROT
   Evidence: PMID 1735445, 1988962, 2355017, 6361812, 7892212

7. MAR03037, EC 2.3.1.137
   CoA + O-propanoylcarnitine <=> L-carnitine + propanoyl-CoA  (peroxisome)
   Genes: CRAT
   Evidence: PMID 2351134, 12562770

8. MAR03035
   L-carnitine [cytosol] + O-propanoylcarnitine [peroxisome] => L-carnitine [peroxisome] + O-propanoylcarnitine [cytosol]
   Genes: SLC25A20 or SLC25A29 Closed in the default model.

Genes: CPT1A, CPT1C, CPT1B, CRAT, SLC25A20, SLC25A29, CROT